neolinustatin bioactivation in an organism or community that the file does not name
Subsystem of L_lactis_310 (DriesClose/Validation-PaRMMoSaHN), a genome-scale metabolic model of an organism or community that the file does not name. It holds 15 reactions and 7 genes.

reaction | equation | compartment | EC | gene rule | PMID
cellobiose glucohydrolase | H2O + CELB => 2 beta-D-Glucose | cytosol | 3.2.1.21 | MAHDIM_01490 or MAHDIM_02715 or MAHDIM_04840 or MAHDIM_07670 or MAHDIM_07930 or MAHDIM_08090 or MAHDIM_09415 | -
cellobiose glucohydrolase | H2O + CELB => 2 D-Glucose | cytosol | 3.2.1.21 | MAHDIM_01490 or MAHDIM_02715 or MAHDIM_04840 or MAHDIM_07670 or MAHDIM_07930 or MAHDIM_08090 or MAHDIM_09415 | -
beta-glucosidase (methyl-alpha-D-glucoside) | H2O + alpha-Methyl-D-glucoside <=> D-Glucose + Methanol | cytosol | 3.2.1.21 | MAHDIM_01490 or MAHDIM_02715 or MAHDIM_04840 or MAHDIM_07670 or MAHDIM_07930 or MAHDIM_08090 or MAHDIM_09415 | -
beta-glucosidase | H2O + beta-Methylglucoside <=> D-Glucose + Methanol | cytosol | 3.2.1.21 | MAHDIM_01490 or MAHDIM_02715 or MAHDIM_04840 or MAHDIM_07670 or MAHDIM_07930 or MAHDIM_08090 or MAHDIM_09415 | -
beta-D-Glucosyl-2-coumarinate glucohydrolase | H2O + beta-D-Glucosyl-2-coumarinate => D-Glucose + 2-Coumarinate | cytosol | 3.2.1.21 | MAHDIM_01490 or MAHDIM_02715 or MAHDIM_04840 or MAHDIM_07670 or MAHDIM_07930 or MAHDIM_08090 or MAHDIM_09415 | -
D-Glucoside glucohydrolase | H2O + D-Glucoside => D-Glucose + ROH | cytosol | 3.2.1.21 | MAHDIM_01490 or MAHDIM_02715 or MAHDIM_04840 or MAHDIM_07670 or MAHDIM_07930 or MAHDIM_08090 or MAHDIM_09415 | -
Cyanoglycoside glucohydrolase | H2O + Cyanoglycoside => D-Glucose + Cyanohydrin | cytosol | 3.2.1.21 | MAHDIM_01490 or MAHDIM_02715 or MAHDIM_04840 or MAHDIM_07670 or MAHDIM_07930 or MAHDIM_08090 or MAHDIM_09415 | -
cellobiose glucohydrolase | H2O + beta-Cellobiose => 2 beta-D-Glucose | cytosol | 3.2.1.21 | MAHDIM_01490 or MAHDIM_02715 or MAHDIM_04840 or MAHDIM_07670 or MAHDIM_07930 or MAHDIM_08090 or MAHDIM_09415 | -
cellobiose glucohydrolase | H2O + alpha-Cellobiose => 2 ALPHA-D-GLUCOSE | cytosol | 3.2.1.21 | MAHDIM_01490 or MAHDIM_02715 or MAHDIM_04840 or MAHDIM_07670 or MAHDIM_07930 or MAHDIM_08090 or MAHDIM_09415 | -
Cyanoglycoside glucohydrolase | H2O + Cyanoglycoside => beta-D-Glucose + Cyanohydrin | cytosol | 3.2.1.21 | MAHDIM_01490 or MAHDIM_02715 or MAHDIM_04840 or MAHDIM_07670 or MAHDIM_07930 or MAHDIM_08090 or MAHDIM_09415 | -
Cyanoglycoside glucohydrolase | H2O + Cyanoglycoside => Cyanohydrin + ALPHA-D-GLUCOSE | cytosol | 3.2.1.21 | MAHDIM_01490 or MAHDIM_02715 or MAHDIM_04840 or MAHDIM_07670 or MAHDIM_07930 or MAHDIM_08090 or MAHDIM_09415 | -
beta-D-Glucosyl-2-coumarinate glucohydrolase | H2O + beta-D-Glucosyl-2-coumarinate => beta-D-Glucose + 2-Coumarinate | cytosol | 3.2.1.21 | MAHDIM_01490 or MAHDIM_02715 or MAHDIM_04840 or MAHDIM_07670 or MAHDIM_07930 or MAHDIM_08090 or MAHDIM_09415 | -
beta-D-Glucosyl-2-coumarinate glucohydrolase | H2O + beta-D-Glucosyl-2-coumarinate => 2-Coumarinate + ALPHA-D-GLUCOSE | cytosol | 3.2.1.21 | MAHDIM_01490 or MAHDIM_02715 or MAHDIM_04840 or MAHDIM_07670 or MAHDIM_07930 or MAHDIM_08090 or MAHDIM_09415 | -
1,4-beta-D-Glucan glucohydrolase | H2O + Cellulose => beta-D-Glucose | cytosol | 3.2.1.21 | MAHDIM_01490 or MAHDIM_02715 or MAHDIM_04840 or MAHDIM_07670 or MAHDIM_07930 or MAHDIM_08090 or MAHDIM_09415 | -
Extracellular cellulose degradation | 499 H2O + Cellulose-e0 => 500 D-Glucose | extracellular space | 3.2.1.21 | MAHDIM_01490 or MAHDIM_02715 or MAHDIM_04840 or MAHDIM_07670 or MAHDIM_07930 or MAHDIM_08090 or MAHDIM_09415 | -